Entner-Doudoroff pathway II (non-phosphorylative) in Intestinibacter bartlettii DSM 16795
Subsystem of Generated by homology with MetaCyc database (JunGeng/Microbiota-D3), a genome-scale metabolic model of Intestinibacter bartlettii DSM 16795. It holds 3 reactions and 3 genes.

1. enolase;phosphoglycerate enolase;phosphopyruvate hydratase, EC 4.2.1.11
   2-phospho-D-glycerate <=> phosphoenolpyruvate + H2O  (system)
   Genes: eno

2. pyruvate kinase, EC 2.7.1.40
   ADP + phosphoenolpyruvate + H+ => ATP + pyruvate  (system)
   Genes: pyk

3. pyruvate synthase;pyruvate:ferredoxin oxidoreductase;pyruvate ferredoxin oxidoreductase;pyruvate-ferredoxin oxidoreductase, EC 1.2.7.1
   CoA + 2 Oxidized-ferredoxins + pyruvate <=> acetyl-CoA + CO2 + H+ + 2 Reduced-ferredoxins  (system)
   Genes: nifJ

Genes: nifJ, eno, pyk